Cardiolipin Biosynthesis CL(16:1(9Z)/18:1(9Z)/14:0/18:2(9Z,12Z)) (SMP0210013)

Organism: Homo sapiens
Category: Metabolite Pathway / Metabolic

Description
Cardiolipin (CL) is an important component of the inner mitochondrial membrane where it constitutes about 20% of the total lipid composition. It is essential for the optimal function of numerous enzymes that are involved in mitochondrial energy metabolism (Wikipedia). Cardiolipin biosynthesis occurs mainly in the mitochondria, but there also exists an alternative synthesis route for CDP-diacylglycerol that takes place in the endoplasmic reticulum. This second route may supplement this pathway. All membrane-localized enzymes are coloured dark green in the image. First, dihydroxyacetone phosphate (or glycerone phosphate) from glycolysis is used by the cytosolic enzyme glycerol-3-phosphate dehydrogenase [NAD(+)] to synthesize sn-glycerol 3-phosphate. Second, the mitochondrial outer membrane enzyme glycerol-3-phosphate acyltransferase esterifies an acyl-group to the sn-1 position of sn-glycerol 3-phosphate to form 1-acyl-sn-glycerol 3-phosphate (lysophosphatidic acid or LPA). Third, the enzyme 1-acyl-sn-glycerol-3-phosphate acyltransferase converts LPA into phosphatidic acid (PA or 1,2-diacyl-sn-glycerol 3-phosphate) by esterifying an acyl-group to the sn-2 position of the glycerol backbone. PA is then transferred to the inner mitochondrial membrane to continue cardiolipin synthesis. Fourth, magnesium-dependent phosphatidate cytidylyltransferase catalyzes the conversion of PA into CDP-diacylglycerol. Fifth, CDP-diacylglycerol--glycerol-3-phosphate 3-phosphatidyltransferase synthesizes phosphatidylglycerophosphate (PGP). Sixth, phosphatidylglycerophosphatase and protein-tyrosine phosphatase dephosphorylates PGP to form phosphatidylglycerol (PG). Last, cardiolipin synthase catalyzes the synthesis of cardiolipin by transferring a phosphatidyl group from a second CDP-diacylglycerol to PG. It requires a divalent metal cation cofactor.

Reactions among these elements
1. Dihydroxyacetone phosphate + NADH => Glycerol 3-phosphate + NAD; enzyme: Glycerol-3-phosphate dehydrogenase [NAD(+)], cytoplasmic (GPD1)
2. LysoPA(16:1(9Z)/0:0) + Oleoyl-CoA => PA(16:1(9Z)/18:1(9Z)) + Coenzyme A; enzyme: 1-Acyl-sn-glycerol-3-phosphate acyltransferase epsilon (AGPAT5)
3. Cytidine triphosphate + PA(16:1(9Z)/18:1(9Z)) => Pyrophosphate + CDP-DG(16:1(9Z)/18:1(9Z)); enzyme: Phosphatidate cytidylyltransferase 2 (CDS2)
4. CDP-DG(16:1(9Z)/18:1(9Z)) + Glycerol 3-phosphate => PGP(16:1(9Z)/18:1(9Z)) + Cytidine monophosphate; enzyme: CDP-diacylglycerol--glycerol-3-phosphate 3-phosphatidyltransferase, mitochondrial (PGS1)

Proteins
Glycerol-3-phosphate dehydrogenase [NAD(+)], cytoplasmic (GPD1, P21695); 1-Acyl-sn-glycerol-3-phosphate acyltransferase epsilon (AGPAT5, Q9NUQ2); Phosphatidate cytidylyltransferase 2 (CDS2, O95674); CDP-diacylglycerol--glycerol-3-phosphate 3-phosphatidyltransferase, mitochondrial (PGS1, Q32NB8); Phosphatidylglycerophosphatase and protein-tyrosine phosphatase 1 (PTPMT1, Q8WUK0); Cardiolipin synthase (CRLS1, Q9UJA2)

Metabolites
CDP-DG(14:0/18:2(9Z,12Z)); CDP-DG(16:1(9Z)/18:1(9Z)); Cytidine monophosphate; Cytidine triphosphate; Dihydroxyacetone phosphate; Glycerol 3-phosphate; LysoPA(16:1(9Z)/0:0); NAD; NADH; Oleoyl-CoA; PA(16:1(9Z)/18:1(9Z)); PG(16:0/16:0); PGP(16:1(9Z)/18:1(9Z))

References
PMID 16678169, PMID 21173190, PMID 22409430, PMID 18238778, PMID 24549054, PMID 7772607, PMID 14702039, PMID 17974005